D-Amino acid metabolism - Xanthomonas sp. CFBP 8445
KEGG pathway xab00470
Organism: Xanthomonas sp. CFBP 8445 (Prokaryotes > Bacteria > other Gammaproteobacteria > Xanthomonas)
Projected from a reference pathway through KEGG orthologs, so not all of it need apply to this organism.
Only part of this genome's gene assignments is listed here.
Class: Metabolism > Metabolism of other amino acids

Reactions:
- L-Alanine <=> D-Alanine (R00401, EC 5.1.1.1). Catalysed by alanine racemase: alr (NUG21_18105).
- LL-2,6-Diaminoheptanedioate <=> meso-2,6-Diaminoheptanedioate (R02735, EC 5.1.1.7). Catalysed by diaminopimelate epimerase: dapF (NUG21_04090).
